SRR9205655.asm1 (Gibbons-Lab/2021_microbiome_course_data): Fatty Acid Degradation
Organism: an organism or community that the file does not name
6 reactions and 6 genes.
The model file names no subsystems; reactions are grouped by the subsystem or pathway that their identifiers have in BiGG, VMH, KEGG or MetaCyc, so a group may be only a fragment of its pathway.

reaction | equation | compartment | EC | gene rule | PMID
ACOAD1: Acyl-CoA dehydrogenase (butanoyl-CoA) | Crotonoyl-CoA + H+ + NADH -> Butanoyl-CoA + NAD+ | cytosol | 1.3.1.44, 1.3.1.9, 1.3.99.2 | k141_20_57 | -
ACOAD2: Acyl-CoA dehydrogenase (hexanoyl-CoA) | H+ + Trans-Hex-2-enoyl-CoA + NADH <-> Hexanoyl-CoA (n-C6:0CoA) + NAD+ | cytosol | 1.3.1.44 | k141_20_57 | -
ACOAD3: Acyl-CoA dehydrogenase (octanoyl-CoA) | NAD+ + Octanoyl-CoA (n-C8:0CoA) <-> H+ + NADH + Trans-Oct-2-enoyl-CoA | cytosol | 1.3.99.3 | k141_20_57 | -
FACOAL140: Fatty acid  CoA ligase  tetradecanoate | ATP + CoA + Tetradecanoate (n-C14:0) -> AMP + Diphosphate + Tetradecanoyl-CoA (n-C14:0CoA) | cytosol | - | k141_62_50 or k141_67_47 or k141_78_23 or k141_78_53 | -
ACOAD6: Acyl-CoA dehydrogenase (tetradecanoyl-CoA) | NAD+ + Tetradecanoyl-CoA (n-C14:0CoA) <-> H+ + NADH + Trans-Tetradec-2-enoyl-CoA | cytosol | 1.3.99.3 | k141_20_57 | -
HBCH | (S)-3-Hydroxybutanoyl-CoA + 4 H+ -> Crotonyl-CoA + H2O | cytosol | - | k141_112_22 | -